PJ (cumbof/muODE): PWY-8425
Organism: an organism or community that the file does not name
9 reactions and 1 gene.

- NADP + (R)-3-Hydroxyacyl-CoA <=> H+ + NADPH + 3-Oxoacyl-CoA in the cytosol. (3R)-3-Hydroxyacyl-CoA:NADP+ oxidoreductase (EC 1.1.1.36), encoded by CP102285_1_1983.
- NAD + M_3_Hydroxybutyryl_CoA <=> 2 H+ + NADH + Acetoacetyl-CoA in the cytosol. 3_Hydroxybutyryl_CoA_reductase (EC 1.1.1.36), encoded by CP102285_1_1983.
- H+ + NADPH + Acetoacetyl-CoA => NADP + (R)-3-Hydroxybutanoyl-CoA in the cytosol. (R)-3-Hydroxybutanoyl-CoA:NADP+ oxidoreductase (EC 1.1.1.36), encoded by CP102285_1_1983.
- 2 H+ + NADPH + Acetoacetyl-CoA => NADP + 3-Hydroxybutanoyl-CoA in the cytosol. (S)-3-Hydroxybutanoyl-CoA:NADP+ oxidoreductase (EC 1.1.1.36), encoded by CP102285_1_1983.
- H+ + NADPH + 3-Oxodecanoyl-CoA <=> NADP + (R)-Hydroxydecanoyl-CoA in the cytosol. (3R)-3-Hydroxyacyl-CoA:NADP+ oxidoreductase (EC 1.1.1.36), encoded by CP102285_1_1983.
- H+ + NADPH + 3-Oxododecanoyl-CoA <=> NADP + (R)-3-Hydroxydodecanoyl-CoA in the cytosol. (R)-Hydroxyacyl-CoA:NADP oxidoreductase (EC 1.1.1.36), encoded by CP102285_1_1983.
- H+ + NADPH + 3-Oxotetradecanoyl-CoA <=> NADP + (R)-3-hydroxytetradecanoyl-coa in the cytosol. (3R)-3-Hydroxyacyl-CoA:NADP+ oxidoreductase (EC 1.1.1.36), encoded by CP102285_1_1983.
- H+ + NADPH + 3-Oxohexanoyl-CoA <=> NADP + (R)-Hydroxyhexanoyl-CoA in the cytosol. (3R)-3-Hydroxyacyl-CoA:NADP+ oxidoreductase (EC 1.1.1.36), encoded by CP102285_1_1983.
- H+ + NADPH + 3-Oxooctanoyl-CoA <=> NADP + (R)-Hydroxyoctanoyl-CoA in the cytosol. (3R)-3-Hydroxyacyl-CoA:NADP+ oxidoreductase (EC 1.1.1.36), encoded by CP102285_1_1983.